A KEGG organism pathway
Organism: Xanthomonas citri pv. citri NT17 (Prokaryotes > Bacteria > other Gammaproteobacteria > Xanthomonas)
Projected from a reference pathway through KEGG orthologs, so not all of it need apply to this organism.

[Genes]
  J169_03646: type I secretion outer membrane protein, TolC family [K12340]
  J169_02360: type I secretion membrane fusion protein, HlyD family [K11003]
  J169_02361: type I secretion system ABC transporter, HlyB family [K11004]
  J169_02965: hypothetical protein [K04057]
  J169_00534: Type II secretory pathway, component PulD [K03219]
  J169_00528: type III secretion apparatus lipoprotein, YscJ/HrcJ family [K03222]
  J169_00521: type III secretion apparatus protein, YscR/HrcR family [K03226]
  J169_00520: type III secretion protein, HrpO family [K03227]
  J169_00533: type III secretion protein SpaR/YscT/HrcT [K03228]
  J169_00525: type III secretion protein, YscU/HrpY family [K03229]
  J169_00524: Type III secretory pathway, component EscV [K03230]
  J169_00531: type III secretion apparatus H+-transporting two-sector ATPase [K03224; EC 7.4.2.8]
  J169_00522: type III secretion system apparatus protein YscQ/HrcQ [K03225]
  J169_00530: type III secretion apparatus protein, HrpE/YscL family [K03223]
  J169_00812: type II secretion system protein D (GspD) [K02453]
  J169_03716: type II secretion system protein D [K02453]
  J169_00811: Type IV pilus biogenesis/PDZ domain [K02452]
  J169_00814: type II secretion system protein F (GspF) [K02455]
  J169_03725: Type II secretory pathway, component PulF [K02455]
  J169_00815: type II secretion system protein G (GspG) [K02456]
  J169_03724: type II secretion system protein G [K02456]
  J169_00816: type II secretion system protein H (GspH) [K02457]
  J169_03723: type II secretion system protein H [K02457]
  J169_00817: type II secretion system protein I (GspI) [K02458]
  J169_03722: prepilin-type N-terminal cleavage/methylation domain [K02458]
  J169_00818: type II secretion system protein J (GspJ) [K02459]
  J169_03721: hypothetical protein [K02459]
  J169_00819: type II secretion system protein K (GspK) [K02460]
  J169_03720: Type II secretory pathway, component PulK [K02460]
  J169_00820: type II secretion system protein L (GspL) [K02461]
  J169_03719: Tfp pilus assembly protein PilN [K02461]
  J169_00821: type II secretion system protein M (GspM) [K02462]
  J169_03718: Type II secretion system (T2SS), protein M subtype b [K02462]
  J169_00813: type II secretion system protein E [K02454; EC 7.4.2.8]
  J169_04392: Type II secretory pathway, ATPase PulE/Tfp pilus assembly pathway, ATPase PilB [K02454; EC 7.4.2.8]
  J169_03726: type II secretion system protein E (GspE) [K02454; EC 7.4.2.8]
  J169_02684: protein-export membrane protein, SecD/SecF family [K03072]
  J169_02683: protein translocase subunit secF [K03074]
  J169_01081: protein translocase subunit secE/sec61 gamma [K03073]
  J169_02884: protein translocase subunit secG [K03075]
  J169_01115: protein translocase subunit secY/sec61 alpha [K03076]
  J169_02685: protein translocase subunit yajC [K03210]
  J169_04554: protein translocase subunit yidC [K03217]
  J169_00909: protein translocase subunit secA [K03070; EC 7.4.2.8]
  J169_02730: signal recognition particle-docking protein FtsY [K03110]
  J169_00334: protein translocase subunit secB [K03071]
  J169_01427: signal recognition particle subunit FFH/SRP54 (srp54) [K03106; EC 3.6.5.4]
  J169_04398: twin arginine-targeting protein translocase, TatA/E family [K03116]
  J169_04397: Sec-independent protein translocase TatB [K03117]
  J169_04396: Sec-independent protein translocase TatC [K03118]
  J169_02796: Transglycosylase SLT domain [K03194]
  J169_00074: Transglycosylase SLT domain [K03194]
  J169_02795: TrbC/VIRB2 family [K03197]
  J169_00085: TrbC/VIRB2 family [K03197]
  J169_02794: Type IV secretory pathway, VirB3-like protein [K03198]
  J169_02792: hypothetical protein [K03200]
  J169_00082: Type IV secretion system protein [K03200]
  J169_02799: Type IV secretory pathway, VirB9 component [K03204]
  J169_00077: P-type conjugative transfer protein VirB9 [K03204]
  J169_02787: Type IV secretory pathway, VirB6 component [K03201]
  J169_02791: Type IV secretory pathway, VirB6 component [K03201]
  J169_00079: Type IV secretory pathway, VirB6 component [K03201]
  J169_02800: Type IV secretory pathway, component VirB8 [K03203]
  J169_00078: Type IV secretory pathway, component VirB8 [K03203]
  J169_02798: Type IV secretory pathway, VirB10 component [K03195]
  J169_00076: Type IV secretory pathway, VirB10 component [K03195]
  J169_02793: type IV secretion/conjugal transfer ATPase, VirB4 family [K03199; EC 7.4.2.8]
  J169_00083: Type IV secretory pathway, VirB4 component [K03199; EC 7.4.2.8]
  J169_02797: P-type DNA transfer ATPase VirB11 [K03196; EC 7.4.2.8]
  J169_00075: P-type DNA transfer ATPase VirB11 [K03196; EC 7.4.2.8]
  J169_02802: Type IV secretory pathway, VirD4 component [K03205; EC 7.4.2.8]
  J169_04300: Rhs element Vgr protein [K11904]
  J169_04320: Hemolysin-coregulated protein (uncharacterized) [K11903]
  J169_04295: type VI secretion protein IcmF [K11891]
  J169_04296: type IV / VI secretion system protein, DotU family [K11892]
  J169_04315: type VI secretion ATPase, ClpV1 family [K11907]

This pathway is Bacterial secretion system - Xanthomonas citri pv. citri NT17.
KEGG pathway xcn03070
Class: Environmental Information Processing > Membrane transport
